Lysine degradation in Capnocytophaga gingivalis
Subsystem of 1017.4 (emmamglass/Bacterial_Pathogens_GENRE_Database), a genome-scale metabolic model of Capnocytophaga gingivalis. It holds 4 reactions and 4 genes.
The model file names no subsystems; reactions are grouped by the subsystem or pathway that their identifiers have in BiGG, VMH, KEGG or MetaCyc, so a group may be only a fragment of its pathway.
The model names genes by KEGG entries, such as cgh:CGC50_11735. These are probably homologs, not this organism's own genes.

1. 2-oxoacid dehydrogenase family protein, EC 2.3.1.61
   Glutaryl-CoA + Dihydrolipoamide <=> S-Glutaryldihydrolipoamide-E + CoA + H+  (cytosol)
   Genes: cgh:CGC50_11735 or cgh:CGC50_00765

2. 2-Oxoglutarate Dehydrogenase E1 Component, Putative / Oxoglutarate Decarboxylase, Putative / Alpha-Ketoglutaric Dehydrogenase, Putative, EC 1.2.4.2
   2-Oxoadipate + Lipoamide <=> CO2 + S-Glutaryldihydrolipoamide-E  (cytosol)
   Genes: cgh:CGC50_11745

3. glutarate-semialdehyde:NAD+ oxidoreductase, EC 1.2.1.20
   5-Oxopentanoate + H2O + NAD <=> Glutarate + NADH + 2 H+  (cytosol)
   Genes: cgh:CGC50_13225

4. rxn11598, EC 3.4.-.-
   N6,N6,N6-Trimethyl-L-lysine + 2 Protein <=> 2 H2O + Protein N6,N6,N6-trimethyl-L-lysine  (cytosol)

Genes: cgh:CGC50_11735, cgh:CGC50_00765, cgh:CGC50_13225, cgh:CGC50_11745